# De Novo Triacylglycerol Biosynthesis TG(i-19:0/20:0/i-20:0) (SMP0147323)

Organism: Mus musculus
Category: Metabolite Pathway / Metabolic

## Summary
A triglyceride (TG, triacylglycerol, TAG, or triacylglyceride) is an ester derived from glycerol and three fatty acids. Triglycerides are the main constituents of body fat in humans and other animals, as well as vegetable fat. They are also present in the blood to enable the bidirectional transference of adipose fat and blood glucose from the liver, and are a major component of human skin oils. (Wikipedia) De novo biosynthesis of triglycerides is also known as the phosphatidic acid pathway, and it is mainly associated with the liver and adipose tissue. All membrane-localized enzymes are coloured dark green in the image. First, dihydroxyacetone phosphate (or glycerone phosphate) from glycolysis is used by the cytosolic enzyme glycerol-3-phosphate dehydrogenase [NAD(+)] to synthesize sn-glycerol 3-phosphate. Second, the mitochondrial outer membrane enzyme glycerol-3-phosphate acyltransferase esterifies an acyl-group to the sn-1 position of sn-glycerol 3-phosphate to form 1-acyl-sn-glycerol 3-phosphate (lysophosphatidic acid or LPA). The next three steps are localized to the endoplasmic reticulum membrane. The enzyme 1-acyl-sn-glycerol-3-phosphate acyltransferase converts LPA into phosphatidic acid (1,2-diacyl-sn-glycerol 3-phosphate) by esterifying an acyl-group to the sn-2 position of the glycerol backbone. Next, magnesium-dependent phosphatidate phosphatase catalyzes the conversion of phosphatidic acid into diacylglycerol. Last, the enzyme diacylglycerol O-acyltransferase synthesizes triacylglycerol from diacylglycerol and a fatty acyl-CoA.

## Reactions among these elements
1. Dihydroxyacetone phosphate + NADH => Glycerol 3-phosphate + NAD; catalyst: Glycerol-3-phosphate dehydrogenase [NAD(+)], cytoplasmic (Gpd1)
2. Isononadecanoyl-CoA + Glycerol 3-phosphate => Coenzyme A + LysoPA(i-19:0/0:0); catalyst: Glycerol-3-phosphate acyltransferase (Gpam), glycerol-3-phosphate acyltransferase
3. LysoPA(i-19:0/0:0) + Eicosanoyl-CoA => Coenzyme A + PA(i-19:0/20:0); catalyst: 1-Acyl-sn-glycerol-3-phosphate acyltransferase
4. PA(i-19:0/20:0) + Water => DG(i-19:0/20:0/0:0) + Phosphate; catalyst: Phosphatidate phosphatase
5. DG(i-19:0/20:0/0:0) + Isoeicosanoyl-CoA => TG(i-19:0/20:0/i-20:0) + Coenzyme A; catalyst: Diacylglycerol O-acyltransferase

## Proteins
Glycerol-3-phosphate dehydrogenase [NAD(+)], cytoplasmic (Gpd1, P13707)

## Metabolites
Coenzyme A; DG(i-19:0/20:0/0:0); Dihydroxyacetone phosphate; Eicosanoyl-CoA; Glycerol 3-phosphate; Hydrogen Ion; Isoeicosanoyl-CoA; Isononadecanoyl-CoA; LysoPA(i-19:0/0:0); NAD; NADH; PA(i-19:0/20:0); Phosphate; TG(i-19:0/20:0/i-20:0); Water

## References
PMID 3027100, PMID 3755721, PMID 3015943, PMID 1721057, PMID 16682971, PMID 16141072, PMID 9299423, PMID 14656967, PMID 15367102, PMID 11792863, PMID 11138012, PMID 9789033